Riboflavin metabolism in an organism or community that the file does not name
Subsystem of cmtKEGG (sysbiomics/Cordyceps_militaris-GEM), a genome-scale metabolic model of an organism or community that the file does not name. It holds 9 reactions and 10 genes.

reaction | equation | compartment | EC | gene rule | PMID
GTP 7,8-8,9-dihydrolase (diphosphate-forming) | 3 H2O + GTP <=> Diphosphate + Formate + 2,5-Diamino-6-(5-phospho-D-ribosylamino)pyrimidin-4(3H)-one | system | 3.5.4.25 | CCM_09652 | -
D-ribulose 5-phosphate formate-lyase (L-3,4-dihydroxybutan-2-one 4-phosphate-forming) | D-Ribulose 5-phosphate <=> Formate + L-3,4-Dihydroxybutan-2-one 4-phosphate | system | 4.1.99.12 | CCM_04503 | -
5-amino-6-(D-ribitylamino)uracil butanedionetransferase | 5-Amino-6-(1-D-ribitylamino)uracil + L-3,4-Dihydroxybutan-2-one 4-phosphate <=> 2 H2O + Orthophosphate + 6,7-Dimethyl-8-(D-ribityl)lumazine | system | 2.5.1.78 | CCM_06814 | -
6,7-Dimethyl-8-(1-D-ribityl)lumazine:6,7-dimethyl-8-(1-D-ribityl)lumazine 2,3-butanediyltransferase | 2 6,7-Dimethyl-8-(D-ribityl)lumazine <=> Riboflavin + 5-Amino-6-(1-D-ribitylamino)uracil | system | 2.5.1.9 | CCM_06886 | -
riboflavin-5-phosphate phosphohydrolase | H2O + FMN <=> Orthophosphate + Riboflavin | system | 3.1.3.2, 3.1.3.102 | CCM_07556 or CCM_07965 or CCM_09635 | -
ATP:riboflavin 5'-phosphotransferase | ATP + Riboflavin <=> ADP + FMN | system | 2.7.1.26 | CCM_09383 | -
ATP:FMN adenylyltransferase | ATP + FMN <=> Diphosphate + FAD | system | 2.7.7.2 | CCM_05212 | -
2,5-diamino-6-(5-phospho-D-ribitylamino)pyrimidin-4(3H)-one:NAD+ 1'-oxidoreductase | NADH + H+ + 2,5-Diamino-6-(5-phospho-D-ribosylamino)pyrimidin-4(3H)-one <=> NAD+ + 2,5-Diamino-6-(5-phospho-D-ribitylamino)pyrimidin-4(3H)-one | system | 1.1.1.302 | CCM_05336 | -
2,5-diamino-6-(5-phospho-D-ribitylamino)pyrimidin-4(3H)-one:NADP+ 1'-oxidoreductase | NADPH + H+ + 2,5-Diamino-6-(5-phospho-D-ribosylamino)pyrimidin-4(3H)-one => NADP+ + 2,5-Diamino-6-(5-phospho-D-ribitylamino)pyrimidin-4(3H)-one | system | 1.1.1.302 | CCM_05336 | -